One subsystem of AGORA2 Salmonella enterica subsp enterica serovar Typhimurium str 4 74, a genome-scale metabolic model of Salmonella enterica subsp enterica serovar Typhimurium str 4 74, version 2.01: 32 reactions and 50 genes.

reaction | equation | compartment | EC | gene rule | PMID
5-dehydro-D-gluconate reductase | 5-Dehydro-D-gluconate + proton + Nicotinamide adenine dinucleotide phosphate - reduced <-> D-gluconate + Nicotinamide adenine dinucleotide phosphate | cytosol | 1.1.1.69 | AX02_RS03145 or WP_000998688.1 | -
D-Glucono-1,5-lactone lactonohydrolase | Gluconolactone + Water <-> D-gluconate + proton | cytosol | 3.1.1.17 | WP_000210995.1 | -
Gluconate dehydratase | D-gluconate -> 2-Dehydro-3-deoxy-D-gluconate + Water | cytosol | 4.2.1.39 | WP_001273723.1 or AX02_RS23790 | -
gluconokinase | ATP + D-gluconate -> 6-Phospho-D-gluconate + ADP + proton | cytosol | 2.7.1.12 | (AX02_RS22955 or AX02_RS03155 or WP_000108342.1) or (AX02_RS22955 or WP_000108342.1 or AX02_RS03155) | -
6-phosphogluconate dehydratase | 6-Phospho-D-gluconate -> 2-Dehydro-3-deoxy-D-gluconate 6-phosphate + Water | cytosol | 4.2.1.12 | 909946.3.1957_2.peg | -
2-dehydro-3-deoxy-phosphogluconate aldolase | 2-Dehydro-3-deoxy-D-gluconate 6-phosphate -> Glyceraldehyde 3-phosphate + Pyruvate | cytosol | 4.1.2.14 | - | -
Transaldolase | Glyceraldehyde 3-phosphate + Sedoheptulose 7-phosphate <-> D-Erythrose 4-phosphate + D-Fructose 6-phosphate | cytosol | 2.2.1.2 | 909946.3.2626_41.peg or 909946.3.6_41.peg | -
Sedoheptulose 1,7-bisphosphate D-glyceraldehyde-3-phosphate-lyase | Sedoheptulose 1,7-bisphosphate <-> Dihydroxyacetone phosphate + D-Erythrose 4-phosphate | cytosol | 4.1.2.13 | AX02_RS20430 or AX02_RS15420 | -
Transketolase | D-Erythrose 4-phosphate + D-xylulose 5-phosphate(2-) <-> D-Fructose 6-phosphate + Glyceraldehyde 3-phosphate | cytosol | 2.2.1.1 | 909946.3.2487_43.peg or 909946.3.2488_44.peg or 909946.3.2627_42.peg or 909946.3.3302_42.peg | -
D-xylulose-5-phosphate:thiamin diphosphate glycolaldehydetransferase | proton + Thiamine diphosphate + D-xylulose 5-phosphate(2-) <-> alpha,beta-Dihydroxyethyl-ThDP + Glyceraldehyde 3-phosphate | cytosol | - | WP_000006777.1 | -
Transketolase | alpha-D-Ribose 5-phosphate + D-xylulose 5-phosphate(2-) <-> Glyceraldehyde 3-phosphate + Sedoheptulose 7-phosphate | cytosol | 2.2.1.1 | 909946.3.2487_43.peg or 909946.3.2488_44.peg or 909946.3.2627_42.peg or 909946.3.3302_42.peg | -
ATPSedoheptulose 7-phosphate 1-phosphotransferase | ATP + Sedoheptulose 7-phosphate -> ADP + proton + Sedoheptulose 1,7-bisphosphate | cytosol | 2.7.1.11 | AX02_RS00960 | -
Phosphogluconate Dehydrogenase | 6-Phospho-D-gluconate + Nicotinamide adenine dinucleotide phosphate -> Carbon dioxide + Nicotinamide adenine dinucleotide phosphate - reduced + D-ribulose 5-phosphate(2-) | cytosol | 1.1.1.351, 1.1.1.44 | 909946.3.2217_18.peg | -
Ribulose 5-Phosphate 3-Epimerase | D-ribulose 5-phosphate(2-) <-> D-xylulose 5-phosphate(2-) | cytosol | 5.1.3.1 | (WP_000600616.1 or AX02_RS01050 or WP_000816284.1 or AX02_RS22655) or (AX02_RS15175 or WP_000973708.1) | -
Ribose-5-Phosphate Isomerase | alpha-D-Ribose 5-phosphate <-> D-ribulose 5-phosphate(2-) | cytosol | 5.3.1.6 | - | -
Deoxyribokinase | ATP + 2-deoxy-D-ribose -> 2-deoxy-D-ribose 5-phosphate(2-) + ADP + proton | cytosol | 2.7.1.15 | WP_000844728.1 or WP_000350272.1 or AX02_RS00055 or WP_001520529.1 or AX02_RS24295 | -
Deoxyribose-Phosphate Aldolase | 2-deoxy-D-ribose 5-phosphate(2-) -> Acetaldehyde + Glyceraldehyde 3-phosphate | cytosol | 4.1.2.4 | - | -
2-Deoxy-D-Ribose 1-Phosphate 1, 5-Phosphomutase Ec:5.4.2.7 | 2-Deoxy-D-ribose 1-phosphate <-> 2-deoxy-D-ribose 5-phosphate(2-) | cytosol | 5.4.2.7 | (WP_000816454.1 or AX02_RS03605) or AX02_RS02365 | -
glucose 6-phosphate dehydrogenase | D-Glucose 6-phosphate + Nicotinamide adenine dinucleotide phosphate -> 6-phospho-D-glucono-1,5-lactone + proton + Nicotinamide adenine dinucleotide phosphate - reduced | cytosol | - | AX02_RS13755 or (WP_000240837.1 or WP_000301711.1) | -
6-Phosphogluconolactonase | 6-phospho-D-glucono-1,5-lactone + Water -> 6-Phospho-D-gluconate + proton | cytosol | 3.1.1.31 | 909946.3.830_32.peg | -
Glucose dehydrogenase (ubiquinone-8 as acceptor), periplasmatic | D-glucose [periplasm] + Water [periplasm] + Ubiquinone-8 [cytosol] -> D-gluconate [periplasm] + proton [periplasm] + Ubiquinol-8 [cytosol] | several | - | - | -
beta-D-Glucose:quinone 1-oxoreductase (menaquinone) | beta D-glucose + Menaquinone 8 <-> Gluconolactone + Menaquinol 8 | cytosol | - | 909946.3.913_17.peg | -
beta-D-Glucose:quinone 1-oxoreductase (ubiquinone), irreversible | beta D-glucose + Ubiquinone-8 -> Gluconolactone + Ubiquinol-8 | cytosol | - | 909946.3.913_17.peg | -
ATP:Sedoheptulose 1-Phosphotransferase | Sedoheptulose + ATP <-> Sedoheptulose 1-phosphate + ADP + proton | cytosol | 2.7.1.3 | AX02_RS01350 | -
L-idonate 5-dehydrogenase | 5-Dehydro-D-gluconate + proton + Nicotinamide adenine dinucleotide - reduced <-> L-Idonate + Nicotinamide adenine dinucleotide | cytosol | 1.1.1.264 | (AX02_RS03150 or WP_000453340.1) or (AX02_RS03150 or WP_000453340.1) | -
L-indonate 5-dehydrogenase (NADP) | 5-Dehydro-D-gluconate + proton + Nicotinamide adenine dinucleotide phosphate - reduced -> L-Idonate + Nicotinamide adenine dinucleotide phosphate | cytosol | 1.1.1.264 | (AX02_RS03150 or WP_000453340.1) or (AX02_RS03150 or WP_000453340.1) | -
Phosphopentomutase | alpha-D-Ribose 1-phosphate <-> alpha-D-Ribose 5-phosphate | cytosol | 5.4.2.-, 5.4.2.2, 5.4.2.7 | (WP_000816454.1 or AX02_RS03605) or AX02_RS02365 | -
Phosphoribosylpyrophosphate Synthetase | ATP + alpha-D-Ribose 5-phosphate <-> AMP + proton + 5-Phospho-alpha-D-ribose 1-diphosphate | cytosol | 2.7.6.1 | (AX02_RS13155 or WP_001518537.1) or WP_000226838.1 | -
Ribokinase | ATP + D-ribose -> ADP + proton + alpha-D-Ribose 5-phosphate | cytosol | 2.7.1.15 | AX02_RS24295 or WP_001520529.1 or AX02_RS00055 or WP_000350272.1 or WP_000844728.1 | -
D-Ribulokinase | ATP + D-ribulose -> ADP + proton + D-ribulose 5-phosphate(2-) | cytosol | 2.7.1.47 | (AX02_RS04310 or WP_000951812.1) or (WP_001182156.1 or AX02_RS15450) | -
L-ribulokinase (L-ribulose) | ATP + L-Ribulose -> ADP + proton + L-Ribulose 5-phosphate | cytosol | 2.7.1.16 | AX02_RS04310 or WP_000951812.1 | -
Xylulokinase | ATP + D-xylulose -> ADP + proton + D-xylulose 5-phosphate(2-) | cytosol | 2.7.1.17 | AX02_RS23590 | -

Genes: AX02_RS03145, WP_000998688.1, WP_000844728.1, WP_000350272.1, AX02_RS00055, WP_001520529.1, AX02_RS24295, 909946.3.1957_2.peg, AX02_RS20430, AX02_RS15420, WP_000210995.1, AX02_RS13755, WP_000240837.1, WP_000301711.1, WP_001273723.1, AX02_RS23790, 909946.3.2217_18.peg, AX02_RS22955, AX02_RS03155, WP_000108342.1, 909946.3.913_17.peg, AX02_RS01350, AX02_RS03150, WP_000453340.1, AX02_RS00960, 909946.3.830_32.peg, WP_000816454.1, AX02_RS03605, AX02_RS02365, AX02_RS13155, WP_001518537.1, WP_000226838.1, AX02_RS04310, WP_000951812.1, WP_001182156.1, AX02_RS15450, WP_000600616.1, AX02_RS01050, WP_000816284.1, AX02_RS22655, AX02_RS15175, WP_000973708.1, 909946.3.2626_41.peg, 909946.3.6_41.peg, WP_000006777.1, 909946.3.2487_43.peg, 909946.3.2488_44.peg, 909946.3.2627_42.peg, 909946.3.3302_42.peg, AX02_RS23590

Subsystem: Pentose phosphate pathway